One subsystem of EMBL GEMs Bacteroides pyogenes JCM 10003, a genome-scale metabolic model of Bacteroides pyogenes JCM 10003: 5 reactions and 3 genes.
The model file names no subsystems; reactions are grouped by the subsystem or pathway that their identifiers have in BiGG, VMH, KEGG or MetaCyc, so a group may be only a fragment of its pathway.

1. Aconitase, EC 4.2.1.3
   Citrate ⇌ Isocitrate  (cytosol)

2. Isocitrate dehydrogenase (NADP), EC 1.1.1.42
   Isocitrate + NADP+ ⇌ 2-Oxoglutarate + CO2 + NADPH  (cytosol)

3. 2 oxoglutarate decarboxylase, EC 4.1.1.71
   2-Oxoglutarate + H+ → CO2 + Succinic semialdehyde  (cytosol)
   Genes: WP_034543747.1

4. Fumarase, EC 4.2.1.2
   Fumarate + H2O ⇌ L-Malate  (cytosol)
   Genes: WP_021644336.1

5. Malate dehydrogenase, EC 1.1.1.37
   L-Malate + NAD+ ⇌ H+ + NADH + Oxaloacetate  (cytosol)
   Genes: WP_021647189.1

Genes: WP_021644336.1, WP_021647189.1, WP_034543747.1

Subsystem: Citric Acid Cycle